One subsystem of AGORA2 Lactobacillus delbrueckii subsp bulgaricus ATCC 11842, a genome-scale metabolic model of Lactobacillus delbrueckii subsp bulgaricus ATCC 11842, version 2.01: 18 reactions.
Reactions are grouped by the subsystem they have in other AGORA2 strains.

1. Chorismate pyruvate lyase, EC 4.1.3.40
   chorismate → 4-hydroxybenzoate + Pyruvate  (cytoplasm)

2. Hydroxybenzoate octaprenyltransferase, EC 2.5.1.39
   4-hydroxybenzoate + all-trans-Octaprenyl diphosphate → 3-Octaprenyl-4-hydroxybenzoate + Diphosphate  (cytoplasm)

3. Octaprenyl-hydroxybenzoate decarboxylase, EC 4.1.1.-
   3-Octaprenyl-4-hydroxybenzoate + proton → 2-Octaprenylphenol + Carbon dioxide  (cytoplasm)

4. 2-Octaprenylphenol hydroxylase (anaerobic)
   2-Octaprenylphenol + 2 ATP + 3 Water + Nicotinamide adenine dinucleotide → 2-Octaprenyl-6-hydroxyphenol + 2 ADP + 3 proton + Nicotinamide adenine dinucleotide - reduced + 2 hydrogenphosphate  (cytoplasm)

5. 2-octaprenyl-6-hydroxyphenol methylase, EC 2.1.1.222, 2.1.1.64
   2-Octaprenyl-6-hydroxyphenol + S-Adenosyl-L-methionine → 2-Octaprenyl-6-methoxyphenol + S-Adenosyl-L-homocysteine + proton  (cytoplasm)

6. 2-octaprenyl-6-methoxyphenol hydroxylase (anaerobic), EC 1.14.13.-
   2-Octaprenyl-6-methoxyphenol + 2 ATP + 3 Water + Nicotinamide adenine dinucleotide → 2-Octaprenyl-6-methoxy-1,4-benzoquinol + 2 ADP + 3 proton + Nicotinamide adenine dinucleotide - reduced + 2 hydrogenphosphate  (cytoplasm)

7. 2-Octaprenyl-6-methoxy-benzoquinol methylase, EC 2.1.1.201
   2-Octaprenyl-6-methoxy-1,4-benzoquinol + S-Adenosyl-L-methionine → 2-Octaprenyl-3-methyl-6-methoxy- 1,4-benzoquinol + S-Adenosyl-L-homocysteine + proton  (cytoplasm)

8. 2-Octaprenyl-3-methyl-6-methoxy-1,4-benzoquinol hydroxylase (anaerobic), EC 1.14.13.-
   2-Octaprenyl-3-methyl-6-methoxy- 1,4-benzoquinol + 2 ATP + 3 Water + Nicotinamide adenine dinucleotide → 2-Octaprenyl-3-methyl-5-hydroxy-6-methoxy-1,4-benzoquinol + 2 ADP + 3 proton + Nicotinamide adenine dinucleotide - reduced + 2 hydrogenphosphate  (cytoplasm)

9. 3-Dimethylubiquinonol 3-methyltransferase, EC 2.1.1.64
   2-Octaprenyl-3-methyl-5-hydroxy-6-methoxy-1,4-benzoquinol + S-Adenosyl-L-methionine → S-Adenosyl-L-homocysteine + proton + Ubiquinol-8  (cytoplasm)

10. S-adenosylmethione:2-demthylmenaquinone methyltransferase (menaquinone 7), reversed, EC 2.1.1.163
   S-Adenosyl-L-homocysteine + proton + Menaquinone 7 → 2-Demethylmenaquinone 7 + S-Adenosyl-L-methionine  (cytoplasm)

11. 1,4-dihydroxy-2-naphthoate polyprenyltransferase, EC 2.5.1.74
   2-Demethylmenaquinone 7 + Carbon dioxide + Nicotinamide adenine dinucleotide - reduced + Diphosphate → 1,4-Dihydroxy-2-naphthoate + all-trans-Heptaprenyl diphosphate + Nicotinamide adenine dinucleotide  (cytoplasm)

12. 1,4-dihydroxy-2-naphthoate octaprenyltransferase, EC 2.5.1.74
   1,4-Dihydroxy-2-naphthoate + proton + all-trans-Octaprenyl diphosphate → 2-Demethylmenaquinol 8 + Carbon dioxide + Diphosphate  (cytoplasm)

13. S-adenosylmethione:2-demthylmenaquinone methyltransferase (menaquinone 8)
   2-Demethylmenaquinone 8 + S-Adenosyl-L-methionine ⇌ S-Adenosyl-L-homocysteine + proton + Menaquinone 8  (cytoplasm)

14. 2 succinyl 6 hydroxy 2 4 cyclohexadiene 1 carboxylate synthase, EC 4.2.99.20, 2.2.1.9
   2-Oxoglutarate + proton + Isochorismate ⇌ 2-Succinyl-6-hydroxy-2,4-cyclohexadiene-1-carboxylate + Carbon dioxide + Pyruvate  (cytoplasm)

15. O-succinylbenzoate-CoA synthase, EC 4.2.1.-
   2-Succinyl-6-hydroxy-2,4-cyclohexadiene-1-carboxylate → Water + o-Succinylbenzoate  (cytoplasm)

16. o-succinylbenzoate-CoA ligase, EC 6.2.1.26
   ATP + Coenzyme A + o-Succinylbenzoate → AMP + Diphosphate + O-Succinylbenzoyl-CoA  (cytoplasm)

17. naphthoate synthase, EC 4.1.3.36
   O-Succinylbenzoyl-CoA → Coenzyme A + 1,4-Dihydroxy-2-naphthoate  (cytoplasm)

18. isochorismate synthase, EC 5.4.99.6
   chorismate ⇌ Isochorismate  (cytoplasm)

Subsystem: Ubiquinone and other terpenoid-quinone biosynthesis